Squalene and cholesterol synthesis in Escherichia coli KTE168
Subsystem of AGORA2 Escherichia coli KTE168, a genome-scale metabolic model of Escherichia coli KTE168, version 2.01. It holds 4 reactions and 8 genes.

1. Diphosphomevalonate Decarboxylase, Cytosol (DPMVDc)
   (R)-5-Diphosphomevalonate + ATP -> ADP + CO2 + Isopentenyl diphosphate + phosphate  (cytosol)
   Genes: WP_000137670.1
   MetaNetX MNXR68753

2. Isopentenyl-Diphosphate D-Isomerase (IPDDI), EC 5.3.3.2
   Isopentenyl diphosphate <-> Dimethylallyl diphosphate  (cytosol)
   Genes: WKO_RS09015 or WP_001192798.1
   Rhea 23287; KEGG R01123; MetaNetX MNXR100796

3. (2E,6E)-farnesyl-diphosphate diphosphate-lyase(alpha-farnesene-forming) (FDPDPL)
   Farnesyl diphosphate <-> alpha-Farnesene + Diphosphate  (cytosol)
   Genes: WKO_RS11710 or WP_001297933.1

4. Mevalonate Kinase (ATP) Cytosol (MEVK1c)
   ATP + (R)-mevalonate -> (R)-5-phosphonatomevalonate(3-) + ADP + H+  (cytosol)
   Genes: WP_000559088.1 or WP_001219314.1 or WKO_RS09650
   MetaNetX MNXR3507